# Glycolysis / Gluconeogenesis - Arthrobacter sp. ATA002
KEGG pathway arta00010
Organism: Arthrobacter sp. ATA002 (Prokaryotes > Bacteria > Actinomycetota > Arthrobacter)
Derived from the reference map by orthology, which does not show that the pathway is active here.
Only part of this genome's gene assignments is listed here.
Class: Metabolism > Carbohydrate metabolism

Pyruvate oxidation, pyruvate => acetyl-CoA (module M00307, complete in this genome):
Step 1: Pyruvate + Thiamin diphosphate => 2-(alpha-Hydroxyethyl)thiamine diphosphate. Pyruvate + Thiamin diphosphate <=> 2-(alpha-Hydroxyethyl)thiamine diphosphate + CO2 (R00014, EC 1.2.4.1). Catalysed by pyruvate dehydrogenase E1 component: aceE (OL239_07555).
Step 2: 2-(alpha-Hydroxyethyl)thiamine diphosphate + Enzyme N6-(lipoyl)lysine <=> [Dihydrolipoyllysine-residue acetyltransferase] S-acetyldihydrolipoyllysine + Thiamin diphosphate (R03270, EC 1.2.4.1). Catalysed by pyruvate dehydrogenase E1 component: aceE.
Step 3: [Dihydrolipoyllysine-residue acetyltransferase] S-acetyldihydrolipoyllysine <=> Acetyl-CoA + Enzyme N6-(dihydrolipoyl)lysine. Acetyl-CoA + Enzyme N6-(dihydrolipoyl)lysine <=> CoA + [Dihydrolipoyllysine-residue acetyltransferase] S-acetyldihydrolipoyllysine (R02569, EC 2.3.1.12). Catalysed by pyruvate dehydrogenase E2 component (dihydrolipoyllysine-residue acetyltransferase): sucB (OL239_13015).
  Alternative to steps 1-3: Pyruvate => Acetyl-CoA. Pyruvate + CoA + NAD+ <=> Acetyl-CoA + CO2 + NADH + H+ (R00209, EC 1.2.1.104). Catalysed by pyruvate dehydrogenase E1 component: aceE; dihydrolipoyl dehydrogenase: lpdA (OL239_13010); pyruvate dehydrogenase E2 component (dihydrolipoyllysine-residue acetyltransferase): sucB.
Step 4: Enzyme N6-(dihydrolipoyl)lysine <=> Enzyme N6-(lipoyl)lysine. Enzyme N6-(dihydrolipoyl)lysine + NAD+ <=> Enzyme N6-(lipoyl)lysine + NADH + H+ (R07618, EC 1.8.1.4). Catalysed by dihydrolipoyl dehydrogenase: lpdA.

Further reactions:
  Phosphoenolpyruvate => Pyruvate. ATP + Pyruvate <=> ADP + Phosphoenolpyruvate (R00200, EC 2.7.1.40). Catalysed by pyruvate kinase: pyk (OL239_12155).
  D-Fructose 1,6-bisphosphate => D-Fructose 6-phosphate. D-Fructose 1,6-bisphosphate + H2O <=> D-Fructose 6-phosphate + Orthophosphate (R00762, EC 3.1.3.11). Catalysed by fructose-1,6-bisphosphatase II: glpX (OL239_15330).
  Acetate => Acetyl-CoA. ATP + Acetate + CoA <=> AMP + Diphosphate + Acetyl-CoA (R00235, EC 6.2.1.1). Catalysed by acetyl-CoA synthetase: acs (OL239_00160), acs (OL239_03415).
  Ethanol <=> Acetaldehyde. Ethanol + NAD+ <=> Acetaldehyde + NADH + H+ (R00754, EC 1.1.1.1). Catalysed by alcohol dehydrogenase, propanol-preferring: OL239_11950.
  D-Glucose 1-phosphate <=> alpha-D-Glucose 6-phosphate (R00959, EC 5.4.2.2). Catalysed by phosphoglucomutase: pgm (OL239_00755).

Modules complete in this genome:
  Pyruvate oxidation, pyruvate => acetyl-CoA (M00307)
